One subsystem of KBase model GCF_000632805.1, a genome-scale metabolic model of Dyella jiangningensis: 39 reactions and 39 genes.
The model file names no subsystems; reactions are grouped by the subsystem or pathway that their identifiers have in BiGG, VMH, KEGG or MetaCyc, so a group may be only a fragment of its pathway.

reaction | equation | compartment | EC | gene rule | PMID
ATP:CMP phosphotransferase | ATP + CMP + H+ <=> ADP + CDP | cytosol | 2.7.4.14, 2.7.4.25 | CH75_RS05950 | -
2'-Deoxycytidine diphosphate:oxidized-thioredoxin 2'-oxidoreductase | CDP + trdrd => H2O + dCDP + trdox | cytosol | 1.17.4.1 | CH75_RS21190 or CH75_RS21200 | -
ATP:dCDP phosphotransferase | ATP + dCDP <=> ADP + dCTP | cytosol | 2.7.4.6 | CH75_RS07190 | -
dCTP aminohydrolase | H2O + H+ + dCTP => NH3 + dUTP | cytosol | 3.5.4.13 | CH75_RS11660 | -
ATP:dUDP phosphotransferase | ATP + dUDP <=> ADP + dUTP | cytosol | 2.7.4.6 | CH75_RS07190 | -
dUTP nucleotidohydrolase | H2O + dUTP => PPi + 2 H+ + dUMP | cytosol | 3.6.1.19, 3.6.1.23 | CH75_RS20265 | -
ATP:deoxyuridine 5'-phosphotransferase | ATP + Deoxyuridine <=> ADP + H+ + dUMP | cytosol | 2.7.1.21 | CH75_RS18390 | -
2'-Deoxyuridine 5'-monophosphate phosphohydrolase | H2O + dUMP => Phosphate + Deoxyuridine | cytosol | 3.1.3.5 | CH75_RS04400 or CH75_RS10915 | -
5,10-Methylenetetrahydrofolate:dUMP C-methyltransferase | 5-10-Methylenetetrahydrofolate + dUMP => dTMP + Dihydrofolate | cytosol | 2.1.1.45 | CH75_RS02250 | -
Thymidylate 5'-phosphohydrolase | H2O + dTMP => Phosphate + Thymidine | cytosol | 3.1.3.35, 3.1.3.5 | CH75_RS04400 | -
thymidine:phosphate deoxy-alpha-D-ribosyltransferase | Phosphate + Thymidine <=> Thymine + deoxyribose-1-phosphate | cytosol | 2.4.2.2, 2.4.2.4 | CH75_RS08545 and CH75_RS08775 and CH75_RS02440 and CH75_RS09260 | -
ATP:thymidine 5'-phosphotransferase | ATP + Thymidine <=> ADP + H+ + dTMP | cytosol | 2.7.1.21 | CH75_RS18390 | -
ATP:dTMP phosphotransferase | ATP + H+ + dTMP <=> ADP + dTDP | cytosol | 2.7.4.12, 2.7.4.13, 2.7.4.9 | CH75_RS14425 and CH75_RS05190 | -
ATP:dTDP phosphotransferase | ATP + dTDP <=> ADP + TTP | cytosol | 2.7.4.6 | CH75_RS07190 | -
ATP:dCMP phosphotransferase | ATP + H+ + dCMP <=> ADP + dCDP | cytosol | 2.7.4.14, 2.7.4.25 | CH75_RS05950 | -
NADPH:oxidized-thioredoxin oxidoreductase | NADPH + H+ + trdox <=> NADP + trdrd | cytosol | 1.6.4.5, 1.8.1.9 | CH75_RS01785 and CH75_RS10205 and CH75_RS12250 | -
2'-Deoxyuridine 5'-diphosphate:oxidized-thioredoxin 2'-oxidoreductase | UDP + trdrd => H2O + dUDP + trdox | cytosol | 1.17.4.1 | CH75_RS21190 or CH75_RS21200 | -
ATP:CDP phosphotransferase | ATP + CDP <=> ADP + CTP | cytosol | 2.7.4.6 | CH75_RS07190 | -
UTP:ammonia ligase(ADP-forming) | ATP + NH3 + UTP <=> ADP + Phosphate + CTP + 2 H+ | cytosol | 6.3.4.2 | CH75_RS10960 | -
CTP aminohydrolase | H2O + CTP + H+ => NH3 + UTP | cytosol | 3.5.4.13 | CH75_RS11660 | -
UTP:L-glutamine amido-ligase (ADP-forming) | H2O + ATP + L-Glutamine + UTP => ADP + Phosphate + L-Glutamate + CTP + 2 H+ | cytosol | 6.3.4.2 | CH75_RS10960 | -
ATP:UDP phosphotransferase | ATP + UDP <=> ADP + UTP | cytosol | 2.7.4.6 | CH75_RS07190 | -
2'-Deoxycytidine 5'-monophosphate phosphohydrolase | H2O + dCMP => Phosphate + Deoxycytidine | cytosol | 3.1.3.-, 3.1.3.5 | CH75_RS04400 | -
Deoxycytidine aminohydrolase | H2O + H+ + Deoxycytidine => NH3 + Deoxyuridine | cytosol | 3.5.4.14, 3.5.4.5 | CH75_RS14385 | -
Orotidine-5'-phosphate:diphosphate phospho-alpha-D-ribosyl-transferase | PRPP + Orotate => PPi + H+ + Orotidylic acid | cytosol | 2.4.2.10 | CH75_RS20280 | -
orotidine-5'-phosphate carboxy-lyase (UMP-forming) | H+ + Orotidylic acid => CO2 + UMP | cytosol | 4.1.1.23 | CH75_RS01490 | -
Uridine 5'-monophosphate phosphohydrolase | H2O + UMP => Phosphate + Uridine | cytosol | 3.1.3.5 | CH75_RS04400 | -
ATP:UMP phosphotransferase | ATP + H+ + UMP => ADP + UDP | cytosol | 2.7.4.14, 2.7.4.22, 2.7.4.4 | - | -
(S)-Dihydroorotate amidohydrolase | H2O + S-Dihydroorotate <=> H+ + N-Carbamoyl-L-aspartate | cytosol | 3.5.2.3 | CH75_RS03410 | -
2',3'-Cyclic CMP 3'-nucleotidohydrolase | H2O + 2',3'-Cyclic CMP => H+ + 3'-CMP | cytosol | 3.1.4.16 | CH75_RS20695 | -
Cytidine-5'-monophosphate phosphohydrolase | H2O + CMP => Phosphate + Cytidine | cytosol | 3.1.3.5, 3.1.3.91 | CH75_RS04400 | -
ITP:cytidine 5'-phosphotransferase | ITP + Cytidine <=> CMP + H+ + IDP | cytosol | 2.7.1.48 | CH75_RS05950 | -
Cytidine aminohydrolase | H2O + H+ + Cytidine => NH3 + Uridine | cytosol | 3.5.4.5 | CH75_RS14385 | -
2',3'-Cyclic UMP 3'-nucleotidohydrolase | H2O + 2',3'-Cyclic UMP => H+ + 3'-UMP | cytosol | 3.1.4.16 | CH75_RS20695 | -
uracil hydro-lyase (adding D-ribose 5-phosphate;pseudouridine-5'-phosphate-forming) | Uracil + ribose-5-phosphate => H2O + Pseudouridine 5'-phosphate | cytosol | 3.2.-.-, 4.2.1.70 | (CH75_RS05310 and CH75_RS11555 and CH75_RS09920) or (CH75_RS17835 and CH75_RS03625 and CH75_RS18610 and CH75_RS15545 and CH75_RS06615 and CH75_RS06440) | -
UMP:diphosphate phospho-alpha-D-ribosyltransferase | Uracil + PRPP => PPi + H+ + UMP | cytosol | 2.4.2.9 | CH75_RS02600 | -
P1,P4-bis(5'-uridyl)-tetraphosphate uridylohydrolase | H2O + UppppU => UTP + H+ + UMP | cytosol | 3.6.1.17 | CH75_RS05105 | -
hydrogen-carbonate:L-glutamine amido-ligase (ADP-forming, carbamate-phosphorylating) | H2O + 2 ATP + L-Glutamine + H2CO3 => 2 ADP + Phosphate + L-Glutamate + 2 H+ + Carbamoylphosphate | cytosol | 6.3.5.5 | CH75_RS05915 and CH75_RS05920 | -
Carbamoyl-phosphate:L-aspartate carbamoyltransferase | L-Aspartate + Carbamoylphosphate => Phosphate + H+ + N-Carbamoyl-L-aspartate | cytosol | 2.1.3.2 | CH75_RS02050 | -

Subsystem: Pyrimidine metabolism